superpathway of fatty acid biosynthesis II (plant) in an organism or community that the file does not name
Subsystem of metabolic-reactions (AgileBioFoundry/synelcyc), a genome-scale metabolic model of an organism or community that the file does not name. It holds 33 reactions.
The model file names no subsystems; reactions are grouped by the subsystem or pathway that their identifiers have in BiGG, VMH, KEGG or MetaCyc, so a group may be only a fragment of its pathway.

- an acetoacetyl-[acp] + NADPH + H+ => a (3R)-3-hydroxybutanoyl-[acp] + NADP+ in the CCO-CYTOSOL. acetoacetyl-[acyl-carrier protein] reductase (EC 1.1.1.100, 2.3.1.85, 2.3.1.86), no gene assigned.
- a (2E)-but-2-enoyl-[acp] + NADH + H+ => a butanoyl-[acp] + NAD+ in the CCO-CYTOSOL. crotonyl-[acp] reductase (EC 1.3.1.9), no gene assigned.
- a butanoyl-[acp] + a malonyl-[acp] + H+ => a 3-oxohexanoyl-[acp] + CO2 + a soluble [acyl-carrier protein] in the CCO-CYTOSOL. butyryl-[acyl-carrier protein]:malonyl-[acyl-carrier-protein] (EC 2.3.1.41), no gene assigned.
- a 3-oxohexanoyl-[acp] + NADPH + H+ => a (3R)-3-hydroxyhexanoyl-[acp] + NADP+ in the CCO-CYTOSOL. (3R)-3-Hydroxyhexanoyl-[acyl-carrier-protein]:NADP+ oxidoreductase (EC 1.1.1.100, 2.3.1.85, 2.3.1.86), no gene assigned.
- a (3R)-3-hydroxyhexanoyl-[acp] => a (2E)-hex-2-enoyl-[acp] + H2O in the CCO-CYTOSOL. (3R)-3-Hydroxybutanoyl-[acyl-carrier-protein] hydro-lyase (EC 2.3.1.85, 2.3.1.86, 4.2.1.59), no gene assigned.
- a (2E)-hex-2-enoyl-[acp] + NADH + H+ => a hexanoyl-[acp] + NAD+ in the CCO-CYTOSOL. Hexanoyl-[acyl-carrier protein]:malonyl-CoA (EC 1.3.1.9), no gene assigned.
- a hexanoyl-[acp] + a malonyl-[acp] + H+ => a 3-oxooctanoyl-[acp] + CO2 + a soluble [acyl-carrier protein] in the CCO-CYTOSOL. hexanoyl-[acyl-carrier protein]:malonyl-[acyl-carrier-protein] (EC 2.3.1.41), no gene assigned.
- a 3-oxooctanoyl-[acp] + NADPH + H+ => a (3R)-3-hydroxyoctanoyl-[acp] + NADP+ in the CCO-CYTOSOL. 3-oxo-octanoyl-[acyl-carrier protein] reductase (EC 1.1.1.100, 2.3.1.85, 2.3.1.86), no gene assigned.
- a (2E)-oct-2-enoyl-[acp] + NADH + H+ => an octanoyl-[acp] + NAD+ in the CCO-CYTOSOL. Octanoyl-[acyl-carrier protein]:malonyl-CoA (EC 1.3.1.9), no gene assigned.
- an octanoyl-[acp] + a malonyl-[acp] + H+ => a 3-oxodecanoyl-[acp] + CO2 + a soluble [acyl-carrier protein] in the CCO-CYTOSOL. Octanoyl-[acyl-carrier protein]:malonyl-[acyl-carrier-protein] (EC 2.3.1.41), no gene assigned.
- a 3-oxodecanoyl-[acp] + NADPH + H+ => a (3R)-3-hydroxydecanoyl-[acp] + NADP+ in the CCO-CYTOSOL. (3R)-3-Hydroxydecanoyl-[acyl-carrier-protein]:NADP+ oxidoreductase (EC 1.1.1.100, 2.3.1.85, 2.3.1.86), no gene assigned.
- a (3R)-3-hydroxydecanoyl-[acp] => a (2E)-dec-2-enoyl-[acp] + H2O in the CCO-CYTOSOL. (3R)-3-hydroxydecanoyl-[acyl-carrier protein] hydro-lyase (EC 2.3.1.85, 2.3.1.86, 4.2.1.59), no gene assigned.
- a (2E)-dec-2-enoyl-[acp] + NADH + H+ => a decanoyl-[acp] + NAD+ in the CCO-CYTOSOL. trans-delta2-decenoyl-[acp]-reductase (EC 1.3.1.9), no gene assigned.
- a decanoyl-[acp] + a malonyl-[acp] + H+ => a 3-oxododecanoyl-[acp] + CO2 + a soluble [acyl-carrier protein] in the CCO-CYTOSOL. Decanoyl-[acyl-carrier protein]:malonyl-[acyl-carrier-protein] (EC 2.3.1.41), no gene assigned.
- a 3-oxododecanoyl-[acp] + NADPH + H+ => a (3R)-3-hydroxydodecanoyl-[acp] + NADP+ in the CCO-CYTOSOL. (3R)-3-Hydroxydodecanoyl-[acyl-carrier-protein]:NADP+ oxidoreductase (EC 1.1.1.100, 2.3.1.85, 2.3.1.86), no gene assigned.
- a (3R)-3-hydroxydodecanoyl-[acp] => a (2E)-dodec-2-enoyl-[acp] + H2O in the CCO-CYTOSOL. (3R)-3-Hydroxybutanoyl-[acyl-carrier-protein] hydro-lyase (EC 2.3.1.85, 2.3.1.86, 4.2.1.59), no gene assigned.
- a (2E)-dodec-2-enoyl-[acp] + NADH + H+ => a dodecanoyl-[acp] + NAD+ in the CCO-CYTOSOL. Dodecanoyl-[acyl-carrier protein]:malonyl-CoA (EC 1.3.1.9), no gene assigned.
- a dodecanoyl-[acp] + a malonyl-[acp] + H+ => a 3-oxotetradecanoyl-[acp] + CO2 + a soluble [acyl-carrier protein] in the CCO-CYTOSOL. dodecanoyl-[acyl-carrier-protein]:malonyl-[acyl-carrier-protein] (EC 2.3.1.41, 2.3.1.85, 2.3.1.86), no gene assigned.
- a 3-oxotetradecanoyl-[acp] + NADPH + H+ => a (3R)-3-hydroxytetradecanoyl-[acp] + NADP+ in the CCO-CYTOSOL. (3R)-3-Hydroxytetradecanoyl-[acyl-carrier-protein]:NADP+ (EC 1.1.1.100, 2.3.1.85, 2.3.1.86), no gene assigned.
- a (3R)-3-hydroxytetradecanoyl-[acp] => a (2E)-tetradec-2-enoyl-[acp] + H2O in the CCO-CYTOSOL. (3R)-3-Hydroxypalmitoyl-[acyl-carrier-protein] hydro-lyase (EC 2.3.1.85, 2.3.1.86, 4.2.1.59), no gene assigned.
- a (2E)-tetradec-2-enoyl-[acp] + NADH + H+ => a myristoyl-[acp] + NAD+ in the CCO-CYTOSOL. enoyl-[acyl-carrier-protein] reductase (NADH) (n-C14:0) (EC 1.3.1.9), no gene assigned.
- a myristoyl-[acp] + a malonyl-[acp] + H+ => a 3-oxohexadecanoyl-[acp] + CO2 + a soluble [acyl-carrier protein] in the CCO-CYTOSOL. 3-oxo-palmitoyl-[acyl-carrier protein] synthase (EC 2.3.1.41), no gene assigned.
- a 3-oxohexadecanoyl-[acp] + NADPH + H+ => a (3R)-3-hydroxyhexadecanoyl-[acp] + NADP+ in the CCO-CYTOSOL. 3-oxo-palmitoyl-[acyl-carrier protein] reductase (EC 1.1.1.100, 2.3.1.85, 2.3.1.86), no gene assigned.
- a (2E)-hexadec-2-enoyl-[acp] + NADH + H+ => a palmitoyl-[acp] + NAD+ in the CCO-CYTOSOL. enoyl-[acyl-carrier-protein] reductase (NADH) (n-C16:0) (EC 1.3.1.9), no gene assigned.
- a palmitoyl-[acp] + malonyl-CoA + H+ => a 3-oxooctadecanoyl-[acp] + CO2 + CoA in the CCO-CYTOSOL. Hexadecanoyl-[acyl-carrier-protein]:malonyl-[acyl-carrier-protein]  C-acyltransferase (EC 2.3.1.41), no gene assigned.
- a 3-oxooctadecanoyl-[acp] + NADPH + H+ => a (3R)-3-hydroxyoctadecanoyl-[acp] + NADP+ in the CCO-CYTOSOL. 3-oxo-stearoyl-[acyl-carrier protein] reductase (EC 1.1.1.100, 2.3.1.86), no gene assigned.
- a (3R)-3-hydroxyoctadecanoyl-[acp] => a (2E)-octadec-2-enoyl-[acp] + H2O in the CCO-CYTOSOL. 3-hydroxystearoyl-[acyl-carrier protein] dehydratase (EC 2.3.1.86, 4.2.1.59), no gene assigned.
- a (2E)-octadec-2-enoyl-[acp] + NADH + H+ => a stearoyl-[acp] + NAD+ in the CCO-CYTOSOL. rxn07579 (EC 1.3.1.9), no gene assigned.
- a stearoyl-[acp] + H2O => stearate + a soluble [acyl-carrier protein] + H+ in the CCO-CYTOSOL. fatty-acyl-ACP hydrolase (EC 3.1.2.14), no gene assigned.
- stearate + CoA + ATP => stearoyl-CoA + AMP + diphosphate in the CCO-CYTOSOL. fatty-acid--CoA ligase (octadecanoate) (EC 6.2.1.3), no gene assigned.
- a palmitoyl-[acp] + H2O => palmitate + a soluble [acyl-carrier protein] + H+ in the CCO-CYTOSOL. fatty-acyl-ACP hydrolase (EC 3.1.2.14), no gene assigned.
- palmitate + CoA + ATP => palmitoyl-CoA + diphosphate + AMP in the CCO-CYTOSOL. Palmitate:CoA ligase (AMP-forming) (EC 6.2.1.3), no gene assigned.
- laurate + CoA + ATP => lauroyl-CoA + diphosphate + AMP in the CCO-CYTOSOL. fatty-acid--CoA ligase (dodecanoate), peroxisomal (EC 6.2.1.3), no gene assigned.